Ascorbate and aldarate metabolism in Enterobacter nov ERR2221350
Subsystem of AGORA2 Enterobacter nov ERR2221350, a genome-scale metabolic model of Enterobacter nov ERR2221350, version 2.01. It holds 6 reactions and 4 genes.

1. L-ascorbate 6-phosphate lactonase (ASCBPL), EC 3.1.1.-
   L-ascorbate-6-phosphate + H2O => 3-keto-L-gulonate-6-phosphate + H+  (cytosol)
   Genes: ERR2221350.contigs.RAST.CDS.5891

2. galactarate dehydratase (GALCTD), EC 4.2.1.42
   D-Galactarate => 5-Dehydro-4-deoxy-D-glucarate + H2O  (cytosol)
   Genes: ERR2221350.contigs.RAST.CDS.5178

3. 5-dehydro-4-deoxyglucarate aldolase (GLCRAL), EC 4.1.2.20
   5-Dehydro-4-deoxy-D-glucarate => 2-Hydroxy-3-oxopropanoate + Pyruvate  (cytosol)
   Genes: ERR2221350.contigs.RAST.CDS.5180

4. 2-dehydro-3-deoxyglucarate aldolase (EC 4.1.2.20) (2DH3DGLCA)
   2-Hydroxy-3-oxopropanoate + Pyruvate <=> 2-Dehydro-3-deoxy-D-glucarate  (cytosol)
   Genes: ERR2221350.contigs.RAST.CDS.5180

5. glucarate dehydratase (GLCRD), EC 4.2.1.40
   D-glucarate(2-) => 5-Dehydro-4-deoxy-D-glucarate + H2O  (cytosol)
   Genes: ERR2221350.contigs.RAST.CDS.3072

6. D-glucarate hydro-lyase (GLCRHL), EC 4.2.1.40
   D-glucarate(2-) => 2-Dehydro-3-deoxy-D-glucarate + H2O  (cytosol)
   Genes: ERR2221350.contigs.RAST.CDS.3072

Genes: ERR2221350.contigs.RAST.CDS.5180, ERR2221350.contigs.RAST.CDS.5891, ERR2221350.contigs.RAST.CDS.5178, ERR2221350.contigs.RAST.CDS.3072